Cardiolipin Biosynthesis CL(18:2(9Z,12Z)/18:1(9Z)/20:4(5Z,8Z,11Z,14Z)/18:2(9Z,12Z)) (SMP0079574, PW080590)

Organism: Bos taurus
Category: Metabolic
Propagated by homology from PW030253

Reactions:
1. NADH + Dihydroxyacetone phosphate + Hydrogen Ion => NAD + Glycerol 3-phosphate; enzyme: Glycerol-3-phosphate dehydrogenase [NAD(+)], cytoplasmic (GPD1)
2. Linoleoyl-CoA + Glycerol 3-phosphate => Coenzyme A + LPA(18:2(9Z,12Z)/0:0); enzyme: Dihydroxyacetone phosphate acyltransferase (GNPAT)
3. Oleoyl-CoA + LPA(18:2(9Z,12Z)/0:0) => Coenzyme A + PA(18:2(9Z,12Z)/18:1(9Z)); enzyme: 1-acyl-sn-glycerol-3-phosphate acyltransferase delta (AGPAT4)
4. Transport: PA(18:2(9Z,12Z)/18:1(9Z)) [Mitochondrial Outer Membrane] => PA(18:2(9Z,12Z)/18:1(9Z)) [Mitochondrial Inner Membrane]
5. Cytidine triphosphate + PA(18:2(9Z,12Z)/18:1(9Z)) => CDP-DG(18:2(9Z,12Z)/18:1(9Z)) + Pyrophosphate; enzyme: Phosphatidate cytidylyltransferase 2 (CDS2); EC 2.7.7.41
6. CDP-DG(18:2(9Z,12Z)/18:1(9Z)) + Glycerol 3-phosphate => Cytidine monophosphate + PGP(18:2(9Z,12Z)/18:1(9Z)); enzyme: CDP-diacylglycerol--glycerol-3-phosphate 3-phosphatidyltransferase, mitochondrial (PGS1); EC 2.7.8.5
7. Water + PGP(18:2(9Z,12Z)/18:1(9Z)) => PG(18:2(9Z,12Z)/18:1(9Z)) + Phosphate; enzyme: Protein tyrosine phosphatase, mitochondrial 1 (PTPMT1)
8. PG(18:2(9Z,12Z)/18:1(9Z)) + CDP-DG(20:4(5Z,8Z,11Z,14Z)/18:2(9Z,12Z)) => Cytidine monophosphate + CL(18:2(9Z,12Z)/18:1(9Z)/20:4(5Z,8Z,11Z,14Z)/18:2(9Z,12Z)); enzyme: CRLS1 protein (CRLS1)

Linked pathways:
Glycolysis via Dihydroxyacetone phosphate

Proteins:
Glycerol-3-phosphate dehydrogenase [NAD(+)], cytoplasmic (GPD1, Q5EA88); Phosphatidate cytidylyltransferase 2 (CDS2, A0JNC1); Dihydroxyacetone phosphate acyltransferase (GNPAT, A4IF87); CDP-diacylglycerol--glycerol-3-phosphate 3-phosphatidyltransferase, mitochondrial (PGS1, Q2KJ28); CRLS1 protein (CRLS1, A5PJS7); Protein tyrosine phosphatase, mitochondrial 1 (PTPMT1, Q2NKZ7); 1-acyl-sn-glycerol-3-phosphate acyltransferase delta (AGPAT4, Q5E9R2)

Metabolites:
CDP-DG(18:2(9Z,12Z)/18:1(9Z)); CDP-DG(20:4(5Z,8Z,11Z,14Z)/18:2(9Z,12Z)); CL(18:2(9Z,12Z)/18:1(9Z)/20:4(5Z,8Z,11Z,14Z)/18:2(9Z,12Z)); Coenzyme A; Cytidine monophosphate; Cytidine triphosphate; Dihydroxyacetone phosphate; Glycerol 3-phosphate; Hydrogen Ion; LPA(18:2(9Z,12Z)/0:0); Linoleoyl-CoA; NAD; NADH; Oleoyl-CoA; PA(18:2(9Z,12Z)/18:1(9Z)); PG(18:2(9Z,12Z)/18:1(9Z)); PGP(18:2(9Z,12Z)/18:1(9Z)); Phosphate; Pyrophosphate; Water

Description:
Cardiolipin (CL) is an important component of the inner mitochondrial membrane where it constitutes about 20% of the total lipid composition. It is essential for the optimal function of numerous enzymes that are involved in mitochondrial energy metabolism. (Wikipedia) Cardiolipin biosynthesis occurs mainly in the mitochondria, but there also exists an alternative synthesis route for CDP-diacylglycerol that takes place in the endoplasmic reticulum. This second route may supplement this pathway. All membrane-localized enzymes are coloured dark green in the image. First, dihydroxyacetone phosphate (or glycerone phosphate) from glycolysis is used by the cytosolic enzyme glycerol-3-phosphate dehydrogenase [NAD(+)] to synthesize sn-glycerol 3-phosphate. Second, the mitochondrial outer membrane enzyme glycerol-3-phosphate acyltransferase esterifies an acyl-group to the sn-1 position of sn-glycerol 3-phosphate to form 1-acyl-sn-glycerol 3-phosphate (lysophosphatidic acid or LPA). Third, the enzyme 1-acyl-sn-glycerol-3-phosphate acyltransferase converts LPA into phosphatidic acid (PA or 1,2-diacyl-sn-glycerol 3-phosphate) by esterifying an acyl-group to the sn-2 position of the glycerol backbone. PA is then transferred to the inner mitochondrial membrane to continue cardiolipin synthesis. Fourth, magnesium-dependent phosphatidate cytidylyltransferase catalyzes the conversion of PA into CDP-diacylglycerol. Fifth, CDP-diacylglycerol--glycerol-3-phosphate 3-phosphatidyltransferase synthesizes phosphatidylglycerophosphate (PGP). Sixth, phosphatidylglycerophosphatase and protein-tyrosine phosphatase dephosphorylates PGP to form phosphatidylglycerol (PG). Last, cardiolipin synthase catalyzes the synthesis of cardiolipin by transferring a phosphatidyl group from a second CDP-diacylglycerol to PG. It requires a divalent metal cation cofactor.

References:
PMID 22409430